A KEGG organism pathway
Organism: Streptococcus mutans LJ23 (serotype k) (Prokaryotes > Bacteria > Bacilli > Streptococcus)
Derived from the reference map by orthology, which does not show that the pathway is active here.

## Reactions
- L-Aspartate => 4-Phospho-L-aspartate. ATP + L-Aspartate <=> ADP + 4-Phospho-L-aspartate (R00480, EC 2.7.2.4). Catalysed by aspartate kinase: akh (SMULJ23_0390).
- Pyruvate + L-Aspartate 4-semialdehyde => (2S,4S)-4-Hydroxy-2,3,4,5-tetrahydrodipicolinate. L-Aspartate 4-semialdehyde + Pyruvate <=> (2S,4S)-4-Hydroxy-2,3,4,5-tetrahydrodipicolinate + H2O (R10147, EC 4.3.3.7). Catalysed by 4-hydroxy-tetrahydrodipicolinate synthase: dapA (SMULJ23_1041).
- (2S,4S)-4-Hydroxy-2,3,4,5-tetrahydrodipicolinate => 2,3,4,5-Tetrahydrodipicolinate. 2,3,4,5-Tetrahydrodipicolinate + NAD+ + H2O <=> (2S,4S)-4-Hydroxy-2,3,4,5-tetrahydrodipicolinate + NADH + H+ (R04198, EC 1.17.1.8). Catalysed by 4-hydroxy-tetrahydrodipicolinate reductase: dapB (SMULJ23_1118).
- (2S,4S)-4-Hydroxy-2,3,4,5-tetrahydrodipicolinate => 2,3,4,5-Tetrahydrodipicolinate. 2,3,4,5-Tetrahydrodipicolinate + NADP+ + H2O <=> (2S,4S)-4-Hydroxy-2,3,4,5-tetrahydrodipicolinate + NADPH + H+ (R04199, EC 1.17.1.8). Catalysed by 4-hydroxy-tetrahydrodipicolinate reductase: dapB.

## Other genes on the map
- asd (SMULJ23_1042): aspartate-semialdehyde dehydrogenase [K00133; EC 1.2.1.11]

This pathway is Monobactam biosynthesis - Streptococcus mutans LJ23 (serotype k).
KEGG pathway smj00261
Class: Metabolism > Biosynthesis of other secondary metabolites
